A KEGG organism pathway
Organism: Canis lupus dingo (dingo) (Eukaryotes > Animals > Mammals > Carnivora)
Genes are placed on KEGG's reference pathway by orthology. The organism may not use every step.

Interactions and regulation (reference wiring, genes placed by orthology)
- Key: -> activation, -| inhibition, => induced expression, =| repressed expression, --- binding, -+- dissociation, ..> indirect effect, -/- lost interaction, ... state change.
- Hydrochloric acid -> 112659492 [PGA]/112659503 [PGA]

Genes
- DPP4 (112674679): LOW QUALITY PROTEIN: dipeptidyl peptidase 4 [K01278; EC 3.4.14.5]
- PRCP (112642100): lysosomal Pro-X carboxypeptidase [K01285; EC 3.4.16.2]
- CPB1 (112661126): carboxypeptidase B [K01291; EC 3.4.17.2]
- CPA2 (112675091): carboxypeptidase A2 [K01298; EC 3.4.17.15]
- CPB2 (112678877): carboxypeptidase B2 [K01300; EC 3.4.17.20]
- 112646653: chymotrypsinogen 2-like [K01310; EC 3.4.21.1]
- 112646655: chymotrypsinogen B-like [K01310; EC 3.4.21.1]
- CTRB1 (112646656): chymotrypsinogen B [K01310; EC 3.4.21.1]
- PRSS2 (112650913): trypsin-2 [K01312; EC 3.4.21.4]
- 112651020: serine protease 1 [K01312; EC 3.4.21.4]
- 112660522: proproteinase E [K01345; EC 3.4.21.70]
- MME (112652529): neprilysin isoform X1 [K01389; EC 3.4.24.11]
- MEP1A (112641692): meprin A subunit alpha [K01395; EC 3.4.24.18]
- ATP1A4 (112642981): sodium/potassium-transporting ATPase subunit alpha-4 isoform X2 [K01539; EC 7.2.2.13]
- ATP1A3 (112645400): LOW QUALITY PROTEIN: sodium/potassium-transporting ATPase subunit alpha-3 [K01539; EC 7.2.2.13]
- ATP1A1 (112664143): sodium/potassium-transporting ATPase subunit alpha-1 isoform X1 [K01539; EC 7.2.2.13]
- 125752062: sodium/potassium-transporting ATPase subunit alpha-2 [K01539; EC 7.2.2.13]
- ATP1B2 (112647439): sodium/potassium-transporting ATPase subunit beta-2 [K01540]
- ATP1B1 (112648670): sodium/potassium-transporting ATPase subunit beta-1 [K01540]
- ATP1B4 (112649320): protein ATP1B4 isoform X1 [K01540]
- ATP1B3 (112661064): sodium/potassium-transporting ATPase subunit beta-3 isoform X1 [K01540]
- KCNE3 (112667426): potassium voltage-gated channel subfamily E member 3 [K04897]
- KCNK5 (112641535): potassium channel subfamily K member 5 isoform X1 [K04916]
- KCNQ1 (112663216): potassium voltage-gated channel subfamily KQT member 1 isoform X2 [K04926]
- KCNN4 (112645358): intermediate conductance calcium-activated potassium channel protein 4 isoform X1 [K04945]
- KCNJ13 (112669916): inward rectifier potassium channel 13 [K05006]
- SLC6A19 (112662765): solute carrier family 6 (neurotransmitter transporter) member 19 [K05334]
- SLC1A1 (112644805): solute carrier family 1 (neuronal/epithelial high affinity glutamate transporter), member 1 [K05612]
- SLC1A5 (112645256): solute carrier family 1 (neutral amino acid transporter), member 5 [K05616]
- SLC8A2 (112645236): solute carrier family 8 (sodium/calcium exchanger) [K05849]
- SLC8A3 (112656994): solute carrier family 8 (sodium/calcium exchanger) [K05849]
- SLC8A1 (112664470): solute carrier family 8 (sodium/calcium exchanger) [K05849]
- 112659492: pepsin F-like isoform X2 [K06002; EC 3.4.23.1]
- 112659503: pepsin A [K06002; EC 3.4.23.1]
- COL1A1 (112655086): collagen alpha-1(I) chain isoform X1 [K06236]
- COL1A2 (112674906): collagen alpha-2(I) chain [K06236]
- COL4A5 (112649263): collagen alpha-5(IV) chain isoform X2 [K06237]
- COL4A6 (112649264): collagen alpha-6(IV) chain isoform X1 [K06237]
- COL4A2 (112656116): collagen alpha-2(IV) chain isoform X1 [K06237]
- COL4A1 (112656117): collagen alpha-1(IV) chain isoform X1 [K06237]
- COL4A4 (112669820): LOW QUALITY PROTEIN: collagen alpha-4(IV) chain [K06237]
- COL4A3 (112669822): LOW QUALITY PROTEIN: collagen alpha-3(IV) chain [K06237]
- COL6A5 (112661076): LOW QUALITY PROTEIN: collagen alpha-5(VI) chain [K06238]
- 112661094: collagen type VI alpha [K06238]
- COL6A6 (112661147): collagen alpha-6(VI) chain [K06238]
- COL6A1 (112669237): collagen alpha-1(VI) chain [K06238]
- COL6A2 (112669238): collagen alpha-2(VI) chain isoform X1 [K06238]
- COL6A3 (112669965): collagen alpha-3(VI) chain isoform X1 [K06238]
- SLC3A2 (112659375): solute carrier family 3, member 2 [K06519]
- COL18A1 (112669231): collagen type XVIII alpha [K06823]
- COL17A1 (112672286): collagen type XVII alpha [K07603]
- COL9A2 (112642312): collagen alpha-2(IX) chain [K08131]
- COL9A1 (112658392): collagen alpha-1(IX) chain [K08131]
- COL9A3 (112674244): collagen alpha-3(IX) chain [K08131]
- COL12A1 (112658260): collagen type XII alpha [K08132]
- COL14A1 (112662004): collagen type XIV alpha [K08133]
- COL15A1 (112650586): collagen type XV alpha [K08135]
- SLC16A10 (112658731): MFS transporter, MCT family, solute carrier family 16 (monocarboxylic acid transporters), member 10 [K08187]
- MEP1B (112648180): meprin A subunit beta isoform X1 [K08606; EC 3.4.24.63]
- CPA1 (112675095): carboxypeptidase A1 [K08779; EC 3.4.17.1]
- CPA3 (112661127): mast cell carboxypeptidase A [K08780; EC 3.4.17.1]
- CTRL (112646519): chymotrypsin-like protease [K09632; EC 3.4.21.-]
- ACE2 (112653200): angiotensin-converting enzyme 2 [K09708; EC 3.4.17.23]
- SLC9A3 (112662740): sodium/hydrogen exchanger 3 isoform X1 [K12040]
- SLC7A8 (112657140): solute carrier family 7 (L-type amino acid transporter), member 8 [K13781]
- SLC7A7 (112657052): solute carrier family 7 (L-type amino acid transporter), member 7 [K13867]
- SLC7A9 (112645583): solute carrier family 7 (L-type amino acid transporter), member 9/15 [K13868]
- 112664757: solute carrier family 7 (L-type amino acid transporter), member 9/15 [K13868]
- SLC15A1 (112656001): solute carrier family 15 (oligopeptide transporter), member 1 [K14206]
- SLC38A2 (112678223): solute carrier family 38 (sodium-coupled neutral amino acid transporter), member 2 [K14207]
- XPNPEP2 (112649307): xaa-Pro aminopeptidase 2 [K14208; EC 3.4.11.9]
- SLC36A4 (112642016): solute carrier family 36 (proton-coupled amino acid transporter) [K14209]
- SLC36A3 (112651420): solute carrier family 36 (proton-coupled amino acid transporter) [K14209]
- 112651703: solute carrier family 36 (proton-coupled amino acid transporter) [K14209]
- SLC36A1 (112651911): solute carrier family 36 (proton-coupled amino acid transporter) [K14209]
- SLC3A1 (112671306): solute carrier family 3 (neutral and basic amino acid transporter), member 1 [K14210]
- ELN (112646138): elastin isoform X1 [K14211]
- 112651380: collagen type XIII alpha [K16617]
- COL7A1 (112665749): collagen type VII alpha [K16628]
- COL21A1 (112641786): collagen type XXI alpha [K16629]
- COL22A1 (112662065): collagen type XXII alpha [K16630]
- COL10A1 (112658533): collagen type X alpha [K19479]
- COL2A1 (112678247): collagen alpha-1(II) chain isoform X1 [K19719]
- COL3A1 (112668250): collagen alpha-1(III) chain [K19720]
- COL11A1 (112640765): collagen alpha-1(XI) chain isoform X3 [K19721]
- COL24A1 (112640948): collagen alpha-1(XXIV) chain isoform X1 [K19721]
- COL11A2 (112641384): collagen alpha-2(XI) chain isoform X1 [K19721]
- COL27A1 (112649611): collagen alpha-1(XXVII) chain isoform X3 [K19721]
- COL5A3 (112666481): collagen alpha-3(V) chain isoform X1 [K19721]
- COL5A2 (112668252): collagen alpha-2(V) chain [K19721]
- COL5A1 (112677386): collagen alpha-1(V) chain isoform X1 [K19721]
- COL8A1 (112640483): collagen type VIII alpha [K23455]
- COL8A2 (112642404): collagen type VIII alpha [K23455]
- COL28A1 (112674864): collagen type XXVIII alpha [K23619]
- COL16A1 (112660506): collagen type XVI alpha [K24339]
- COL19A1 (112658391): collagen type XIX alpha [K24340]
- COL23A1 (112659621): collagen type XXIII alpha [K24355]
- COL25A1 (112671629): collagen type XXV alpha [K24356]
- COL20A1 (112673337): collagen type XX alpha [K24357]
- COL26A1 (112646193): collagen type XXVI alpha (EMI domain-containing protein 2) [K24358]

The pathway described above: Protein digestion and absorption - Canis lupus dingo (dingo)
KEGG pathway clud04974
Class: Organismal Systems > Digestive system

Protein is a dietary component essential for nutritional homeostasis in humans. Normally, ingested protein undergoes a complex series of degradative processes following the action of gastric, pancreatic and small intestinal enzymes. The result of this proteolytic activity is a mixture of amino acids and small peptides. Amino acids (AAs) are transported into the enterocyte (intestinal epithelial cell) by a variety of AA transporters that are specific for cationic (basic) AA, neutral AA, and anionic (acidic) AA. Small peptides are absorbed into enterocytes by the PEPT1 transporter. Inside enterocytes peptides are hydrolyzed, and the resulting amino acids are released together with those absorbed by AA transporters into blood via multiple, basolateral, AA transporters. Hydrolysis-resistant peptides, however, are transported out of the cells by a basolateral peptide transporter that has not been identified molecularly.
